Methane metabolism in Blautia producta ATCC 27340 = DSM 2950
Subsystem of 1121114.32 (emmamglass/ProbioticsAndWomensHealth), a genome-scale metabolic model of Blautia producta ATCC 27340 = DSM 2950. It holds 12 reactions and 40 genes.
The model file names no subsystems; reactions are grouped by the subsystem or pathway that their identifiers have in BiGG, VMH, KEGG or MetaCyc, so a group may be only a fragment of its pathway.
Identifiers like bpro:PMF13cell1_03187 are KEGG genes, often of other species, which seem to stand in for this genome's matching genes.

reaction | equation | compartment | EC | gene rule | PMID
rxn15988_c: R09124 | (CH3)3N + CoM <=> (CH3)2NH + Methyl CoM | cytosol | 2.1.1.- | bpro:PMF13cell1_03187 or bpro:PMF13cell1_05234 or bpro:PMF13cell1_03196 or bpro:PMF13cell1_02627 or bpro:PMF13cell1_05237 | -
rxn31335_c: Fructose-Bisphosphate Aldolase, Putative | Glycerone-phosphate + Glyceraldehyde3-phosphate <=> D-fructose-1,6-bisphosphate | cytosol | 4.1.2.13 | bpro:PMF13cell1_03467 or bpro:PMF13cell1_03263 or bpro:PMF13cell1_02174 or csci:HDCHBGLK_02271 or bpro:PMF13cell1_00598 or bpro:PMF13cell1_05538 or bpro:PMF13cell1_00232 | -
rxn34257_c: Phosphofructokinase | ATP + D-fructose-6-phosphate <=> ADP + H+ + D-fructose-1,6-bisphosphate | cytosol | 2.7.1.11 | bpro:PMF13cell1_00586 or bpro:PMF13cell1_04818 or bpro:PMF13cell1_00721 or bpro:PMF13cell1_03252 | -
rxn31218_c: Fructose-1,6-Bisphosphatase, Putative / D-Fructose-1,6-Bisphosphate 1-Phosphohydrolase, Putative / Fbpase, Putative | H2O + D-fructose-1,6-bisphosphate <=> Phosphate + D-fructose-6-phosphate | cytosol | 3.1.3.11 | bpro:PMF13cell1_03388 | -
rxn33380_c: carbon-monoxide,water:ferredoxin oxidoreductase | CO2 + 3 H+ + Reducedferredoxin <=> H2O + CO + Oxidizedferredoxin | cytosol | 1.2.7.4 | mvn:Mevan_0811 or bpro:PMF13cell1_04202 or bpro:PMF13cell1_04285 or bpro:PMF13cell1_00639 or bpro:PMF13cell1_02126 or bpro:PMF13cell1_04203 | -
rxn15962_c: Carbon Monoxide Dehydrogenase/Acetyl-Coa Synthase (Codh/Acs) | CO + 5-Methyl-H4MPT + CoA => H4MPT + Acetyl-CoA + H+ | cytosol | 1.2.7.4, 1.2.99.2, 2.1.1.- | bpro:PMF13cell1_04282 or rgn:RGna_10965 or bpro:PMF13cell1_04281 | -
rxn15964_c: 5,10-methylenetetrahydromethanopterin:glycine hydroxymethyltransferase | L-Serine + H4MPT <=> 5,10-Methylenetetrahydromethanopterin + H2O + Glycine | cytosol | 2.1.2.-, 2.1.2.1 | fnc:HMPREF0946_01282 or bpro:PMF13cell1_01759 or ttk:TST_0529 | -
rxn16236_c: L-glutamate:coenzyme F420-0 ligase (GDP-forming) | 10-[(2S,3S,4R)-5-{[(1S)-1-carboxylatoethyl phosphonato]oxy}-2,3,4-trihydroxypentyl]-8-hydroxy- 2,4-dioxo-2H,3H,4H,10H-pyrimido[4,5-b]quinolin-3-ide + L-Glutamate + GTP => Coenzyme F420-1 + Phosphate + GDP + H+ | cytosol | 6.3.2.31 | mel:Metbo_2435 | -
rxn16237_c: L-glutamate:coenzyme F420-1 ligase (GDP-forming) | Coenzyme F420-1 + L-Glutamate + GTP => Coenzyme F420 + Phosphate + GDP + H+ | cytosol | 6.3.2.34 | mel:Metbo_2435 | -
rxn07849_c: rxn07849 | Formylmethanofuran + H2O <=> Methanofuran + Formate | cytosol | 1.2.99.5 | dsa:Desal_2666 or bpro:PMF13cell1_00303 or dth:DICTH_1969 | -
rxn33750_c: Formate dehydrogenase (NADP+) | NADP + Formate => NADPH + CO2 | cytosol | 1.17.1.10, 1.2.1.43 | adg:Adeg_0334 or dov:DSCO28_50930 or ddn:DND132_2868 or dgi:Desgi_0792 or ddn:DND132_0178 or cls:CXIVA_14150 | -
rxn01160_c: Methylamine:L-glutamate N-methyltransferase | Methanamine + L-Glutamate <=> N-Methyl-L-glutamate + NH3 | cytosol | 2.1.1.21 | bpro:PMF13cell1_01335 | -

Genes: bpro:PMF13cell1_04282, rgn:RGna_10965, bpro:PMF13cell1_04281, adg:Adeg_0334, dov:DSCO28_50930, ddn:DND132_2868, dgi:Desgi_0792, ddn:DND132_0178, cls:CXIVA_14150, bpro:PMF13cell1_03187, bpro:PMF13cell1_05234, bpro:PMF13cell1_03196, bpro:PMF13cell1_02627, bpro:PMF13cell1_05237, fnc:HMPREF0946_01282, bpro:PMF13cell1_01759, ttk:TST_0529, bpro:PMF13cell1_03467, bpro:PMF13cell1_03263, bpro:PMF13cell1_02174, csci:HDCHBGLK_02271, bpro:PMF13cell1_00598, bpro:PMF13cell1_05538, bpro:PMF13cell1_00232, mvn:Mevan_0811, bpro:PMF13cell1_04202, bpro:PMF13cell1_04285, bpro:PMF13cell1_00639, bpro:PMF13cell1_02126, bpro:PMF13cell1_04203, bpro:PMF13cell1_00586, bpro:PMF13cell1_04818, bpro:PMF13cell1_00721, bpro:PMF13cell1_03252, bpro:PMF13cell1_03388, mel:Metbo_2435, dsa:Desal_2666, bpro:PMF13cell1_00303, dth:DICTH_1969, bpro:PMF13cell1_01335